One subsystem of 23974 (SBRG/Pseudomonas_putida_GEMs), a genome-scale metabolic model of an organism or community that the file does not name: 9 reactions and 3 genes.
The model file names no subsystems; reactions are grouped by the subsystem or pathway that their identifiers have in BiGG, VMH, KEGG or MetaCyc, so a group may be only a fragment of its pathway.

reaction | equation | compartment | EC | gene rule | PMID
tRNA guanosine34 transglycosylase trnahis | 7-aminomethyl-7-deazaguanine + TRNA(His) → Guanine + L Histidyl tRNA His preQ1 modified | cytosol | 2.4.2.29 | PP_0833 | -
S adenosylmethioninetRNA ribosyltransferase isomerase trnahis | S-Adenosyl-L-methionine + L Histidyl tRNA His preQ1 modified → Adenine + 2 H+ + L-Methionine + L Histidyl tRNA His epoxyqueuosine34 | cytosol | - | PP_0832 | -
epoxyqueuosine reductase trnahis | H+ + NADH + L Histidyl tRNA His epoxyqueuosine34 → H2O + NAD+ + L Histidyl tRNA His queuosine34 | cytosol | - | PP_4900 | -
tRNA guanosine34 transglycosylase trnatyr | 7-aminomethyl-7-deazaguanine + TRNA(Tyr) → Guanine + TRNA Tyr preQ1 modified | cytosol | 2.4.2.29 | PP_0833 | -
S adenosylmethioninetRNA ribosyltransferase isomerase trnatyr | S-Adenosyl-L-methionine + TRNA Tyr preQ1 modified → Adenine + 2 H+ + L-Methionine + Trnatyr epoxyqueuosine34 | cytosol | - | PP_0832 | -
epoxyqueuosine reductase trnatyr | H+ + NADH + Trnatyr epoxyqueuosine34 → H2O + NAD+ + TRNA tyr queuosine34 | cytosol | - | PP_4900 | -
tRNA guanosine34 transglycosylase trnaasp | 7-aminomethyl-7-deazaguanine + TRNA(Asp) → Guanine + TRNA Asp preQ1 modified | cytosol | 2.4.2.29 | PP_0833 | -
S adenosylmethioninetRNA ribosyltransferase isomerase trnaasp | S-Adenosyl-L-methionine + TRNA Asp preQ1 modified → Adenine + 2 H+ + L-Methionine + Trnaasp epoxyqueuosine34 | cytosol | - | PP_0832 | -
epoxyqueuosine reductase trnaasp | H+ + NADH + Trnaasp epoxyqueuosine34 → H2O + NAD+ + TRNA asp queuosine34 | cytosol | - | PP_4900 | -

Genes: PP_4900, PP_0832, PP_0833

Subsystem: Cofactor and Prosthetic Group Biosynthesis, Queuosine biosynthesis